Cardiolipin Biosynthesis CL(i-12:0/i-14:0/a-17:0/i-15:0) (SMP0051772, PW052680)

Organism: Homo sapiens
Category: Disease

Steps:
1. NADH + Dihydroxyacetone phosphate + Hydrogen Ion => NAD + Glycerol 3-phosphate; catalyst: Glycerol-3-phosphate dehydrogenase [NAD(+)], cytoplasmic (GPD1)
2. Isododecanoyl-CoA + Glycerol 3-phosphate => Coenzyme A + LPA(i-12:0/0:0); catalyst: Glycerol-3-phosphate acyltransferase 1, mitochondrial (GPAM)
3. LPA(i-12:0/0:0) + Isotetradecanoyl-CoA => Coenzyme A + PA(i-12:0/i-14:0); catalyst: 1-acyl-sn-glycerol-3-phosphate acyltransferase epsilon (AGPAT5)
4. PA(i-12:0/i-14:0) + Cytidine triphosphate => Pyrophosphate + CDP-DG(i-12:0/i-14:0); catalyst: Phosphatidate cytidylyltransferase 2 (CDS2); EC 2.7.7.41
5. Glycerol 3-phosphate + CDP-DG(i-12:0/i-14:0) => Cytidine monophosphate + PGP(i-12:0/i-14:0); catalyst: CDP-diacylglycerol--glycerol-3-phosphate 3-phosphatidyltransferase, mitochondrial (PGS1); EC 2.7.8.5
6. PGP(i-12:0/i-14:0) + Water => PG(i-12:0/i-14:0) + Phosphate; catalyst: Phosphatidylglycerophosphatase and protein-tyrosine phosphatase 1 (PTPMT1)
7. CDP-DG(a-17:0/i-15:0) + PG(i-12:0/i-14:0) => Cytidine monophosphate + CL(i-12:0/i-14:0/a-17:0/i-15:0); catalyst: Cardiolipin synthase (CRLS1)

Linked pathways:
Glycolysis via Dihydroxyacetone phosphate

Proteins:
Phosphatidate cytidylyltransferase 2 (CDS2, O95674); Cardiolipin synthase (CRLS1, Q9UJA2); CDP-diacylglycerol--glycerol-3-phosphate 3-phosphatidyltransferase, mitochondrial (PGS1, Q32NB8); Glycerol-3-phosphate acyltransferase 1, mitochondrial (GPAM, Q9HCL2); Glycerol-3-phosphate dehydrogenase [NAD(+)], cytoplasmic (GPD1, P21695); Phosphatidylglycerophosphatase and protein-tyrosine phosphatase 1 (PTPMT1, Q8WUK0); 1-acyl-sn-glycerol-3-phosphate acyltransferase epsilon (AGPAT5, Q9NUQ2)

Metabolites:
CDP-DG(a-17:0/i-15:0); CDP-DG(i-12:0/i-14:0); CL(i-12:0/i-14:0/a-17:0/i-15:0); Coenzyme A; Cytidine monophosphate; Cytidine triphosphate; Dihydroxyacetone phosphate; Glycerol 3-phosphate; Hydrogen Ion; Isododecanoyl-CoA; Isotetradecanoyl-CoA; LPA(i-12:0/0:0); NAD; NADH; PA(i-12:0/i-14:0); PG(i-12:0/i-14:0); PGP(i-12:0/i-14:0); Phosphate; Pyrophosphate; Water

Summary:
Cardiolipin (CL) is an important component of the inner mitochondrial membrane where it constitutes about 20% of the total lipid composition. It is essential for the optimal function of numerous enzymes that are involved in mitochondrial energy metabolism. (Wikipedia) Cardiolipin biosynthesis occurs mainly in the mitochondria, but there also exists an alternative synthesis route for CDP-diacylglycerol that takes place in the endoplasmic reticulum. This second route may supplement this pathway. All membrane-localized enzymes are coloured dark green in the image. First, dihydroxyacetone phosphate (or glycerone phosphate) from glycolysis is used by the cytosolic enzyme glycerol-3-phosphate dehydrogenase [NAD(+)] to synthesize sn-glycerol 3-phosphate. Second, the mitochondrial outer membrane enzyme glycerol-3-phosphate acyltransferase esterifies an acyl-group to the sn-1 position of sn-glycerol 3-phosphate to form 1-acyl-sn-glycerol 3-phosphate (lysophosphatidic acid or LPA). Third, the enzyme 1-acyl-sn-glycerol-3-phosphate acyltransferase converts LPA into phosphatidic acid (PA or 1,2-diacyl-sn-glycerol 3-phosphate) by esterifying an acyl-group to the sn-2 position of the glycerol backbone. PA is then transferred to the inner mitochondrial membrane to continue cardiolipin synthesis. Fourth, magnesium-dependent phosphatidate cytidylyltransferase catalyzes the conversion of PA into CDP-diacylglycerol. Fifth, CDP-diacylglycerol--glycerol-3-phosphate 3-phosphatidyltransferase synthesizes phosphatidylglycerophosphate (PGP). Sixth, phosphatidylglycerophosphatase and protein-tyrosine phosphatase dephosphorylates PGP to form phosphatidylglycerol (PG). Last, cardiolipin synthase catalyzes the synthesis of cardiolipin by transferring a phosphatidyl group from a second CDP-diacylglycerol to PG. It requires a divalent metal cation cofactor. Newly synthesized cardiolipins undergo remodeling, a process carried out by the enzyme tafazzin. A mutated tafazzin gene disrupts this post-synthetic remodeling and causes Barth syndrome (BTHS), an X-linked human disease (PMID: 16973164). BTHS patients seem to lack acyl specificity and consequently, many potential cardiolipin species can exist (PMID: 16226238).

References:
PMID 16678169, PMID 21173190, PMID 22409430, PMID 18238778, PMID 16460752, PMID 24549054, PMID 7772607, PMID 14702039, PMID 17974005